Cardiolipin Biosynthesis CL(a-13:0/i-18:0/a-21:0/i-12:0)[rac] (SMP0522558)

Organism: Mus musculus
Category: Metabolite Pathway / Metabolic

Summary
Cardiolipin (CL) is an important component of the inner mitochondrial membrane where it constitutes about 20% of the total lipid composition. It is essential for the optimal function of numerous enzymes that are involved in mitochondrial energy metabolism (Wikipedia). Cardiolipin biosynthesis occurs mainly in the mitochondria, but there also exists an alternative synthesis route for CDP-diacylglycerol that takes place in the endoplasmic reticulum. This second route may supplement this pathway. All membrane-localized enzymes are coloured dark green in the image. First, dihydroxyacetone phosphate (or glycerone phosphate) from glycolysis is used by the cytosolic enzyme glycerol-3-phosphate dehydrogenase [NAD(+)] to synthesize sn-glycerol 3-phosphate. Second, the mitochondrial outer membrane enzyme glycerol-3-phosphate acyltransferase esterifies an acyl-group to the sn-1 position of sn-glycerol 3-phosphate to form 1-acyl-sn-glycerol 3-phosphate (lysophosphatidic acid or LPA). Third, the enzyme 1-acyl-sn-glycerol-3-phosphate acyltransferase converts LPA into phosphatidic acid (PA or 1,2-diacyl-sn-glycerol 3-phosphate) by esterifying an acyl-group to the sn-2 position of the glycerol backbone. PA is then transferred to the inner mitochondrial membrane to continue cardiolipin synthesis. Fourth, magnesium-dependent phosphatidate cytidylyltransferase catalyzes the conversion of PA into CDP-diacylglycerol. Fifth, CDP-diacylglycerol--glycerol-3-phosphate 3-phosphatidyltransferase synthesizes phosphatidylglycerophosphate (PGP). Sixth, phosphatidylglycerophosphatase and protein-tyrosine phosphatase dephosphorylates PGP to form phosphatidylglycerol (PG). Last, cardiolipin synthase catalyzes the synthesis of cardiolipin by transferring a phosphatidyl group from a second CDP-diacylglycerol to PG. It requires a divalent metal cation cofactor.

Proteins
Glycerol-3-phosphate dehydrogenase [NAD(+)], cytoplasmic (Gpd1, P13707); Glycerol-3-phosphate dehydrogenase [NAD(+)], cytoplasmic (Gpd1, Q5DTS5); 1-Acyl-sn-glycerol-3-phosphate acyltransferase epsilon (Agpat5, Q9D1E8); 1-acyl-sn-glycerol-3-phosphate acyltransferase epsilon (Agpat5, Q8CGN6); Phosphatidate cytidylyltransferase 2 (Cds2, Q99L43); Phosphatidate cytidylyltransferase 2 (Cds2, Q6NSU1); CDP-diacylglycerol--glycerol-3-phosphate 3-phosphatidyltransferase, mitochondrial (Pgs1, Q8BHF7); CDP-diacylglycerol--glycerol-3-phosphate 3-phosphatidyltransferase, mitochondrial (Pgs1, Q8R4R7); Phosphatidylglycerophosphatase and protein-tyrosine phosphatase 1 (Ptpmt1, Q66GT5); Phosphatidylglycerophosphatase and protein-tyrosine phosphatase 1 (Ptpmt1, Q9D622); Glycerol-3-phosphate acyltransferase; Cardiolipin synthase

Genes in the diagram
Gpam, Crls1

Metabolites
Anteisotridecanoyl-CoA; CDP-DG(a-13:0/i-18:0); CDP-DG(a-21:0/i-12:0); Coenzyme A; Cytidine monophosphate; Cytidine triphosphate; Dihydroxyacetone phosphate; Glycerol 3-phosphate; Hydrogen Ion; Isooctadecanoyl-CoA; LysoPA(a-13:0/0:0); NAD; NADH; PA(a-13:0/i-18:0); PG(16:0/16:0); PGP(a-13:0/i-18:0); Phosphate; Pyrophosphate; Water

Reactions among these elements
1. Dihydroxyacetone phosphate + NADH => Glycerol 3-phosphate + NAD; catalyst: Glycerol-3-phosphate dehydrogenase [NAD(+)], cytoplasmic (Gpd1)
2. Anteisotridecanoyl-CoA + Glycerol 3-phosphate => Coenzyme A + LysoPA(a-13:0/0:0); catalyst: Glycerol-3-phosphate acyltransferase
3. LysoPA(a-13:0/0:0) + Isooctadecanoyl-CoA => PA(a-13:0/i-18:0) + Coenzyme A; catalyst: 1-Acyl-sn-glycerol-3-phosphate acyltransferase epsilon
4. Cytidine triphosphate + PA(a-13:0/i-18:0) => Pyrophosphate + CDP-DG(a-13:0/i-18:0); catalyst: Phosphatidate cytidylyltransferase 2
5. CDP-DG(a-13:0/i-18:0) + Glycerol 3-phosphate => PGP(a-13:0/i-18:0) + Cytidine monophosphate; catalyst: CDP-diacylglycerol--glycerol-3-phosphate 3-phosphatidyltransferase, mitochondrial

References
PMID 3027100, PMID 3755721, PMID 3015943, PMID 1721057, PMID 16682971, PMID 16141072